One subsystem of AGORA 1.03 Oceanobacillus picturae strain S1, a genome-scale metabolic model of Oceanobacillus picturae strain S1: 4 reactions and 9 genes.

1. Aminobutyraldehyde Dehydrogenase, EC 1.2.1.-, 1.2.1.19, 1.2.1.3
   4-Aminobutanal + Water + Nicotinamide adenine dinucleotide -> 4-Aminobutanoate + 2 proton + Nicotinamide adenine dinucleotide - reduced  (cytosol)
   Genes: (g.242144.CDS.1564 or g.242144.CDS.404 or g.242144.CDS.409 or g.242144.CDS.1539) or g.242144.CDS.859 or g.242144.CDS.1550

2. 4-Aminobutyraldehyde:nad[c]+ oxidoreductase
   4-Aminobutanal + Water + Nicotinamide adenine dinucleotide phosphate <-> 4-Aminobutanoate + 2 proton + Nicotinamide adenine dinucleotide phosphate - reduced  (cytosol)
   Genes: g.242144.CDS.1564 or g.242144.CDS.1539 or g.242144.CDS.409 or g.242144.CDS.404

3. Aspartate 1-Decarboxylase, EC 4.1.1.11, 4.1.1.15
   L-aspartate(1-) + proton -> beta-alanine + carbon dioxide  (cytosol)
   Genes: g.242144.CDS.842 or (g.242144.CDS.318 or g.242144.CDS.3458)

4. Beta-Aminopropion Aldehyde:NAD+ Oxidoreductase
   beta-Aminopropion aldehyde + Water + Nicotinamide adenine dinucleotide -> beta-alanine + 2 proton + Nicotinamide adenine dinucleotide - reduced  (cytosol)
   Genes: (g.242144.CDS.1564 or g.242144.CDS.404 or g.242144.CDS.1539 or g.242144.CDS.409) or g.242144.CDS.1550

Genes: g.242144.CDS.1564, g.242144.CDS.404, g.242144.CDS.409, g.242144.CDS.1539, g.242144.CDS.859, g.242144.CDS.1550, g.242144.CDS.842, g.242144.CDS.318, g.242144.CDS.3458

Subsystem: beta-Alanine metabolism